Transport, extracellular in an organism or community that the file does not name
Subsystem of SRR9205702.asm1 (Gibbons-Lab/2021_microbiome_course_data), a genome-scale metabolic model of an organism or community that the file does not name. It holds 32 reactions and 20 genes.
The model file names no subsystems; reactions are grouped by the subsystem or pathway that their identifiers have in BiGG, VMH, KEGG or MetaCyc, so a group may be only a fragment of its pathway.

1. Acetaldehyde reversible transport (ACALDt)
   Acetaldehyde [extracellular space] ⇌ Acetaldehyde [cytosol]
   Genes: none (spontaneous)

2. Transport of N-Acetyl-L-Glutamate, Diffusion (ACGLUtd)
   N-Acetyl-L-glutamate [cytosol] ⇌ N-Acetyl-L-glutamate [extracellular space]

3. N-acetyl-D-mannosamine transport via PTS (ACMANApts)
   N-Acetyl-D-mannosamine [extracellular space] + Phosphoenolpyruvate [cytosol] → N-Acetyl-D-mannosamine 6-phosphate [cytosol] + Pyruvate [cytosol]
   Genes: k141_52_62

4. 2 oxoglutarate reversible transport via symport (AKGt2r)
   2-Oxoglutarate [extracellular space] + H+ [extracellular space] → 2-Oxoglutarate [cytosol] + H+ [cytosol]
   Genes: k141_34_204

5. L alanine reversible transport via proton symport (ALAt2r)
   L-Alanine [extracellular space] + H+ [extracellular space] → L-Alanine [cytosol] + H+ [cytosol]
   Genes: k141_72_111

6. Alanine-Sodium symporter (ALAt4)
   L-Alanine [extracellular space] + Sodium [extracellular space] → L-Alanine [cytosol] + Sodium [cytosol]
   Genes: k141_72_111 or k141_72_29

7. L-asparagine transport in via sodium symport (ASNt4)
   L-Asparagine [extracellular space] + Sodium [extracellular space] → L-Asparagine [cytosol] + Sodium [cytosol]
   Genes: k141_72_29

8. Benzoate transport (diffusion) (BZt)
   Benzoate [extracellular space] ⇌ Benzoate [cytosol]
   Genes: none (spontaneous)

9. CAATPS
   ATP [cytosol] + 2 Calcium [cytosol] + H2O [cytosol] → ADP [cytosol] + 2 Calcium [extracellular space] + H+ [extracellular space] + Phosphate [cytosol]
   Genes: k141_1_9

10. CO2 transporter via diffusion (CO2t)
   CO2 [extracellular space] ⇌ CO2 [cytosol]
   Genes: k141_34_77 (can also be spontaneous)

11. Ethanolamine transport via diffusion  extracellular (ETHAt)
   Ethanolamine [extracellular space] ⇌ Ethanolamine [cytosol]

12. Iron  II  transport (FE2t)
   Fe2+ [extracellular space] → Fe2+ [cytosol]
   Genes: k141_14_86 or k141_45_33 or k141_52_44 or k141_58_209

13. Formate transport via diffusion (FORt)
   Formate [cytosol] → Formate [extracellular space]
   Genes: k141_56_64

14. Glycoaldehydye reversible transport (GCALDt)
   Glycolaldehyde [extracellular space] ⇌ Glycolaldehyde [cytosol]

15. Glyceraldehyde facilitated diffusion (GLYALDt)
   D-Glyceraldehyde [extracellular space] ⇌ D-Glyceraldehyde [cytosol]
   Genes: k141_34_77

16. Glycerol transport via channel (GLYCt)
   Glycerol [cytosol] ⇌ Glycerol [extracellular space]
   Genes: k141_34_77

17. Glycine reversible transport via proton symport (GLYt2r)
   Glycine [extracellular space] + H+ [extracellular space] → Glycine [cytosol] + H+ [cytosol]
   Genes: k141_72_111

18. Glycine transport via sodium symport (GLYt4)
   Glycine [extracellular space] + Sodium [extracellular space] → Glycine [cytosol] + Sodium [cytosol]
   Genes: k141_72_111 or k141_72_29

19. Guanine transport (GUAt)
   Guanine [extracellular space] ⇌ Guanine [cytosol]
   Genes: k141_34_33

20. H2O transport via diffusion (H2Ot)
   H2O [extracellular space] ⇌ H2O [cytosol]
   Genes: k141_34_77 (can also be spontaneous)

21. HMR 9638 (HMR_9638)
   4-Aminobutanal [cytosol] ⇌ 4-Aminobutanal [extracellular space]

22. Lactose transport via proton symport (LCTSt)
   H+ [extracellular space] + Lactose [extracellular space] → H+ [cytosol] + Lactose [cytosol]

23. D mannose transport in via proton symport (MANt2)
   H+ [extracellular space] + D-Mannose [extracellular space] → H+ [cytosol] + D-Mannose [cytosol]
   Genes: k141_39_19 or k141_72_139

24. Sodium proton antiporter  HNA is 11 (NAt3_1)
   H+ [extracellular space] + Sodium [cytosol] → H+ [cytosol] + Sodium [extracellular space]
   Genes: k141_1_43 or k141_1_80 or k141_47_59 or k141_66_50

25. Ammonia reversible transport (NH4t)
   Ammonium [extracellular space] ⇌ Ammonium [cytosol]
   Genes: k141_34_77

26. NO transport (diffusion) (NOt)
   Nitric oxide [extracellular space] ⇌ Nitric oxide [cytosol]

27. Octadecenoate  n C181  transport in via uniport (OCDCEAt)
   Octadecenoate (n-C18:1) [extracellular space] ⇌ Octadecenoate (n-C18:1) [cytosol]

28. Heme transport (PHEMEt)
   Protoheme [extracellular space] ⇌ Protoheme [cytosol]

29. Phosphate reversible transport via symport (PIt2r)
   H+ [extracellular space] + Phosphate [extracellular space] → H+ [cytosol] + Phosphate [cytosol]
   Genes: k141_72_106

30. Spermidine transport in via proton antiport (SPMDt3i)
   H+ [extracellular space] + Spermidine [cytosol] → H+ [cytosol] + Spermidine [extracellular space]
   Genes: k141_70_38

31. Thymine reversible transport via facilated diffusion (THYMt)
   Thymine [extracellular space] ⇌ Thymine [cytosol]
   Genes: k141_34_33

32. Uracil transport via facilated diffusion (URAt)
   Uracil [extracellular space] ⇌ Uracil [cytosol]
   Genes: k141_34_33

Genes: k141_52_62, k141_34_204, k141_72_111, k141_72_29, k141_1_9, k141_34_77, k141_14_86, k141_45_33, k141_52_44, k141_58_209, k141_56_64, k141_34_33, k141_39_19, k141_72_139, k141_1_43, k141_1_80, k141_47_59, k141_66_50, k141_72_106, k141_70_38